Anaplerotic Reactions in an organism or community that the file does not name
Subsystem of E. coli iJR904 (bioasp/meneco-pp), a genome-scale metabolic model of an organism or community that the file does not name. It holds 5 reactions.
The model file names no subsystems; reactions are grouped by the subsystem or pathway that their identifiers have in BiGG, VMH, KEGG or MetaCyc, so a group may be only a fragment of its pathway.

reaction | equation | compartment | EC | gene rule | PMID
Isocitrate lyase | Isocitrate → Succinate + Glyoxylate | cytosol | 4.1.3.1 | - | -
Malate synthase | Acetyl-CoA + Glyoxylate + H2O → H+ + mal-L + CoA | cytosol | 2.3.3.9 | - | -
Inorganic diphosphatase | H2O + Diphosphate → H+ + 2 Phosphate | cytosol | 3.6.1.1 | - | -
Inorganic triphosphatase | H2O + Inorganic triphosphate → H+ + Diphosphate + Phosphate | cytosol | 3.6.1.25 | - | -
Phosphoenolpyruvate carboxykinase | ATP C10H12N5O13P3 + Oxaloacetate → CO2 + ADP C10H12N5O10P2 + Phosphoenolpyruvate | cytosol | 4.1.1.49 | - | -